One subsystem of AGORA2 Streptococcus agalactiae BSU260, a genome-scale metabolic model of Streptococcus agalactiae BSU260, version 2.01: 3 reactions and 1 gene.

reaction | equation | compartment | EC | gene rule | PMID
3-Hydroxy-OPC4-CoA :NAD+ Oxidoreductase | 3-Hydroxy-OPC4-CoA + NAD+ <=> 3-Oxo-OPC4-CoA + H+ + NADH | cytosol | - | SAG0100_RS113190 | -
3-Hydroxy-OPC6-CoA:NAD+ Oxidoreductase | 3-Hydroxy-OPC6-CoA + NAD+ <=> 3-Oxo-OPC6-CoA + H+ + NADH | cytosol | - | SAG0100_RS113190 | -
3-Hydroxy-OPC8-CoA:NAD+ Oxidoreductase | 3-Hydroxy-OPC8-CoA + NAD+ <=> 3-Oxo-OPC8-CoA + H+ + NADH | cytosol | - | SAG0100_RS113190 | -

Subsystem: Fatty acid biosynthesis